AGORA2 Salmonella enterica subsp enterica serovar Typhimurium str UK 1: Beta-alanine metabolism
Organism: Salmonella enterica subsp enterica serovar Typhimurium str UK 1
9 reactions and 17 genes.

1. 1, 3-Diaminopropane:Oxygen Oxidoreductase (Deaminating)
   trimethylenediaminium + H2O + O2 → beta-Aminopropion aldehyde + Hydrogen peroxide + Ammonium  (cytosol)
   Genes: WP_001094307.1

2. Beta-Aminopropion Aldehyde:NAD+ Oxidoreductase
   beta-Aminopropion aldehyde + H2O + NAD+ → beta-alanine + 2 H+ + NADH  (cytosol)
   Genes: STMUK_RS15810 or WP_000153505.1 or WP_001097680.1 or WP_000183985.1

3. beta-Alanyl-N(pai)-methyl-L-histidine hydrolase
   Anserine + H2O ⇌ 3-Methylhistidine + beta-alanine  (cytosol)
   Genes: WP_000444529.1

4. N-(D-1-carboxyethyl)-beta-alanine:NAD+ oxidoreductase(beta-alanine-forming)
   beta-Alanopine + H2O + NAD+ ⇌ beta-alanine + H+ + NADH + Pyruvate  (cytosol)
   Genes: STMUK_RS00445 or WP_000624379.1

5. N-Acetyl-beta-alanine amidohydrolase
   H2O + N-Acetyl-beta-alanine ⇌ Acetate + beta-alanine  (cytosol)
   Genes: STMUK_RS03455 or WP_000271186.1

6. Aminobutyraldehyde Dehydrogenase, EC 1.2.1.-, 1.2.1.19, 1.2.1.3
   4-Aminobutanal + H2O + NAD+ → 4-Aminobutanoate + 2 H+ + NADH  (cytosol)
   Genes: (WP_000183985.1 or WP_001097680.1 or STMUK_RS15810 or WP_000153505.1) or STMUK_RS07965 or (WP_001289141.1 or WP_000799940.1 or STMUK_RS17850)

7. 4-Aminobutyraldehyde:nad[c]+ oxidoreductase, EC 1.2.1.3
   4-Aminobutanal + H2O + NADP+ ⇌ 4-Aminobutanoate + 2 H+ + NADPH  (cytosol)
   Genes: WP_000183985.1 or WP_001097680.1 or STMUK_RS15810 or WP_000153505.1

8. Aspartate 1-Decarboxylase, EC 4.1.1.11, 4.1.1.15
   L-aspartate + H+ → beta-alanine + CO2  (cytosol)
   Genes: 990282.4.193.peg

9. beta-Alanyl-CoA cmmonia-lyase
   beta-Alanyl-CoA ⇌ H+ + Ammonium + acryloyl-CoA(4-)  (cytosol)
   Genes: STMUK_RS20775 or WP_001230051.1